382_genome (pavan-kumar-s/community_modelling): 1,3-propanediol biosynthesis (engineered)
Organism: an organism or community that the file does not name
35 reactions and 11 genes.

1. ATP:D-glucose 6-phosphotransferase (rxn00216_c0), EC 2.7.1.1, 2.7.1.2
   D-Glucose + ATP => H+ + ADP + D-glucose-6-phosphate  (cytosol)
   Genes: NODE_1_3699434_3700342 or NODE_1_2378048_2377167

2. D-glucose-6-phosphate aldose-ketose-isomerase (rxn00558_c0), EC 5.3.1.9
   D-glucose-6-phosphate <=> D-fructose-6-phosphate  (cytosol)
   Genes: NODE_1_2827653_2829296

3. ATP:D-fructose-6-phosphate 1-phosphotransferase (rxn00545_c0), EC 2.7.1.11
   ATP + D-fructose-6-phosphate => H+ + ADP + D-fructose-1,6-bisphosphate  (cytosol)
   Genes: NODE_1_2685531_2686490

4. D-fructose-1,6-bisphosphate D-glyceraldehyde-3-phosphate-lyase (glycerone-phosphate-forming) (rxn00786_c0), EC 4.1.2.13, 4.1.2.7
   D-fructose-1,6-bisphosphate <=> Glycerone-phosphate + Glyceraldehyde3-phosphate  (cytosol)
   Genes: NODE_1_712876_711827

5. sn-Glycerol-3-phosphate:NAD+ 2-oxidoreductase (rxn00611_c0), EC 1.1.1.8
   H+ + NADH + Glycerone-phosphate => NAD + Glycerol-3-phosphate  (cytosol)
   Genes: NODE_1_2331233_2330223

6. sn-glycerol-3-phosphate phosphohydrolase (rxn00610_c0), EC 3.1.3.21
   H2O + Glycerol-3-phosphate => Phosphate + Glycerol  (cytosol)

7. glycerol hydro-lyase (3-hydroxypropanal-forming) (rxn00768_c0), EC 4.2.1.30
   Glycerol => H2O + 3-Hydroxypropanal  (cytosol)
   Genes: NODE_1_603565_605226 and NODE_1_605239_605904 and (NODE_1_2729332_2731617 or NODE_3_80144_77748)

8. Glycerol hydro-lyase (rxn00769_c0), EC 4.2.1.30
   Glycerol => H2O + Lactaldehyde  (cytosol)
   Genes: NODE_1_603565_605226 and NODE_1_605239_605904 and (NODE_1_2729332_2731617 or NODE_3_80144_77748)

9. Glycerol hydro-lyase (rxn15106_c0), EC 4.2.1.30
   Glycerol => H2O + L-Lactaldehyde  (cytosol)
   Genes: NODE_1_603565_605226 and NODE_1_605239_605904 and (NODE_1_2729332_2731617 or NODE_3_80144_77748)

10. Glycerol hydro-lyase (rxn15107_c0), EC 4.2.1.30
   Glycerol => H2O + D-Lactaldehyde  (cytosol)
   Genes: NODE_1_603565_605226 and NODE_1_605239_605904 and (NODE_1_2729332_2731617 or NODE_3_80144_77748)

11. Sedoheptulose 1,7-bisphosphate D-glyceraldehyde-3-phosphate-lyase (rxn01334_c0), EC 4.1.2.13, 4.1.2.7
   Sedoheptulose 1,7-bisphosphate <=> Glycerone-phosphate + D-Erythrose4-phosphate  (cytosol)
   Genes: NODE_1_712876_711827

12. D-Fructose 1-phosphate D-glyceraldehyde-3-phosphate-lyase (rxn01870_c0), EC 4.1.2.13, 4.1.2.7
   D-fructose-1-phosphate <=> Glycerone-phosphate + D-Glyceraldehyde  (cytosol)
   Genes: NODE_1_712876_711827

13. beta-D-fructose-1,6-bisphosphate D-glyceraldehyde-3-phosphate-lyase (glycerone-phosphate-forming) (rxn15116_c0), EC 4.1.2.13, 4.1.2.7
   1,6-di-O-phosphonato-beta-D-fructofuranose <=> Glycerone-phosphate + Glyceraldehyde3-phosphate  (cytosol)
   Genes: NODE_1_712876_711827

14. CTP:D-fructose-6-phosphate 1-phosphotransferase (rxn00554_c0), EC 2.7.1.11
   CTP + D-fructose-6-phosphate => H+ + CDP + D-fructose-1,6-bisphosphate  (cytosol)
   Genes: NODE_1_2685531_2686490

15. UTP:D-fructose-6-phosphate 1-phosphotransferase (rxn00556_c0), EC 2.7.1.11
   UTP + D-fructose-6-phosphate => H+ + UDP + D-fructose-1,6-bisphosphate  (cytosol)
   Genes: NODE_1_2685531_2686490

16. ITP:D-fructose-6-phosphate 1-phosphotransferase (rxn00557_c0), EC 2.7.1.11
   ITP + D-fructose-6-phosphate => H+ + IDP + D-fructose-1,6-bisphosphate  (cytosol)
   Genes: NODE_1_2685531_2686490

17. beta-D-Glucose 6-phosphate ketol-isomerase (rxn02380_c0), EC 5.3.1.9
   beta-D-Glucose 6-phosphate <=> D-fructose-6-phosphate  (cytosol)
   Genes: NODE_1_2827653_2829296

18. alpha-D-Glucose 6-phosphate ketol-isomerase (rxn01977_c0), EC 5.3.1.9
   D-glucose-6-phosphate <=> beta-D-Glucose 6-phosphate  (cytosol)
   Genes: NODE_1_2827653_2829296

19. ATP:beta-D-glucose 6-phosphotransferase (rxn01169_c0), EC 2.7.1.1, 2.7.1.2
   beta-D-Glucose + ATP => H+ + ADP + beta-D-Glucose 6-phosphate  (cytosol)
   Genes: NODE_1_3699434_3700342 or NODE_1_2378048_2377167

20. ATP:Sedoheptulose 7-phosphate 1-phosphotransferase (rxn01343_c0), EC 2.7.1.11
   ATP + Sedoheptulose7-phosphate => H+ + ADP + Sedoheptulose 1,7-bisphosphate  (cytosol)
   Genes: NODE_1_2685531_2686490

21. CTP:Sedoheptulose 7-phosphate 1-phosphotransferase (rxn01346_c0), EC 2.7.1.11
   CTP + Sedoheptulose7-phosphate => H+ + CDP + Sedoheptulose 1,7-bisphosphate  (cytosol)
   Genes: NODE_1_2685531_2686490

22. UTP:Sedoheptulose 7-phosphate 1-phosphotransferase (rxn01347_c0), EC 2.7.1.11
   UTP + Sedoheptulose7-phosphate => H+ + UDP + Sedoheptulose 1,7-bisphosphate  (cytosol)
   Genes: NODE_1_2685531_2686490

23. ITP:Sedoheptulose 7-phosphate 1-phosphotransferase (rxn01348_c0), EC 2.7.1.11
   ITP + Sedoheptulose7-phosphate => H+ + IDP + Sedoheptulose 1,7-bisphosphate  (cytosol)
   Genes: NODE_1_2685531_2686490

24. ATP:D-tagatose-6-phosphate 1-phosphotransferase (rxn02314_c0), EC 2.7.1.11
   ATP + D-Tagatose 6-phosphate => H+ + ADP + D-Tagatose 1,6-biphosphate  (cytosol)
   Genes: NODE_1_2685531_2686490 or NODE_1_795939_795016

25. CTP:D-Tagatose 6-phosphate 1-phosphotransferase (rxn02315_c0), EC 2.7.1.11
   CTP + D-Tagatose 6-phosphate => H+ + CDP + D-Tagatose 1,6-biphosphate  (cytosol)
   Genes: NODE_1_2685531_2686490

26. UTP:D-Tagatose 6-phosphate 1-phosphotransferase (rxn02316_c0), EC 2.7.1.11
   UTP + D-Tagatose 6-phosphate => H+ + UDP + D-Tagatose 1,6-biphosphate  (cytosol)
   Genes: NODE_1_2685531_2686490

27. ITP:D-Tagatose 6-phosphate 1-phosphotransferase (rxn02317_c0), EC 2.7.1.11
   ITP + D-Tagatose 6-phosphate => H+ + IDP + D-Tagatose 1,6-biphosphate  (cytosol)
   Genes: NODE_1_2685531_2686490

28. sn-glycerol-1-phosphate phosphohydrolase (rxn14260_c0), EC 3.1.3.21
   H2O + DL-Glyceryl 1-phosphate => Phosphate + H+ + Glycerol  (cytosol)

29. ATP:alpha-D-glucose 6-phosphotransferase (rxn15249_c0), EC 2.7.1.1, 2.7.1.2
   ATP + ALPHA-D-GLUCOSE => H+ + ADP + 6-O-phosphonato-alpha-D-glucopyranose  (cytosol)
   Genes: NODE_1_3699434_3700342 or NODE_1_2378048_2377167

30. alpha-D-Glucose 6-phosphate ketol-isomerase (rxn15364_c0), EC 5.3.1.9
   6-O-phosphonato-alpha-D-glucopyranose <=> 6-O-phosphonato-beta-D-fructofuranose  (cytosol)
   Genes: NODE_1_2827653_2829296

31. CTP:D-fructose-6-phosphate 1-phosphotransferase (rxn15063_c0), EC 2.7.1.11
   CTP + 6-O-phosphonato-beta-D-fructofuranose => H+ + CDP + 1,6-di-O-phosphonato-beta-D-fructofuranose  (cytosol)
   Genes: NODE_1_2685531_2686490

32. UTP:D-fructose-6-phosphate 1-phosphotransferase (rxn15065_c0), EC 2.7.1.11
   UTP + 6-O-phosphonato-beta-D-fructofuranose => H+ + UDP + 1,6-di-O-phosphonato-beta-D-fructofuranose  (cytosol)
   Genes: NODE_1_2685531_2686490

33. ITP:D-fructose-6-phosphate 1-phosphotransferase (rxn15066_c0), EC 2.7.1.11
   ITP + 6-O-phosphonato-beta-D-fructofuranose => H+ + IDP + 1,6-di-O-phosphonato-beta-D-fructofuranose  (cytosol)
   Genes: NODE_1_2685531_2686490

34. ATP:D-fructose-6-phosphate 1-phosphotransferase (rxn15493_c0), EC 2.7.1.11
   ATP + 6-O-phosphonato-beta-D-fructofuranose => H+ + ADP + 1,6-di-O-phosphonato-beta-D-fructofuranose  (cytosol)
   Genes: NODE_1_2685531_2686490

35. alpha-glycerophosphatase (rxn19850_c0), EC 3.1.3.21
   H2O + 2,3-dihydroxypropyl phosphate => Phosphate + Glycerol  (cytosol)

Genes: NODE_1_3699434_3700342, NODE_1_2378048_2377167, NODE_1_2685531_2686490, NODE_1_2827653_2829296, NODE_1_2331233_2330223, NODE_1_603565_605226, NODE_1_605239_605904, NODE_1_2729332_2731617, NODE_3_80144_77748, NODE_1_712876_711827, NODE_1_795939_795016